Generated by homology with MetaCyc database (JunGeng/Microbiota-D3): Rubisco shunt
Organism: Alistipes shahii WAL 8301
7 reactions and 6 genes.

- 2-phospho-D-glycerate <-> 3-phospho-D-glycerate in the system. 2,3-bisphosphoglycerate-independent phosphoglycerate mutase;2,3-bisphosphoglycerate-dependent phosphoglycerate mutase;cofactor-independent phosphoglycerate mutase (EC 5.4.2.12), encoded by gpmI.
- 2-phospho-D-glycerate <-> phosphoenolpyruvate + H2O in the system. enolase;phosphoglycerate enolase;phosphopyruvate hydratase (EC 4.2.1.11), encoded by eno.
- ADP + phosphoenolpyruvate + H+ -> ATP + pyruvate in the system. pyruvate kinase (EC 2.7.1.40), encoded by pyk.
- D-erythrose 4-phosphate + D-xylulose 5-phosphate <-> beta-D-fructofuranose 6-phosphate + D-glyceraldehyde 3-phosphate in the system. transketolase;D-fructose 6-phosphate:D-glyceraldehyde-3-phosphate glycolaldehydetransferase (EC 2.2.1.1), encoded by NQ492_RS10850.
- Sedoheptulose7-phosphate + D-glyceraldehyde 3-phosphate <-> ribose-5-phosphate + D-xylulose 5-phosphate in the system. transketolase;sedoheptulose-7-phosphate:D-glyceraldehyde-3-phosphate glycoaldehyde transferase (EC 2.2.1.1), encoded by NQ492_RS10850.
- ribose-5-phosphate <-> D-ribulose 5-phosphate in the system. ribose-5-phosphate isomerase;ribose-5-phosphate isomerase A;ribose 5-phosphate isomerase (EC 5.3.1.6), encoded by NQ492_RS02835.
- D-ribulose 5-phosphate <-> D-xylulose 5-phosphate in the system. ribulose-phosphate 3-epimerase;ribulose phosphate 3-epimerase;pentose-5-phosphate 3-epimerase (EC 5.1.3.1), encoded by rpe.